Phenylalanine metabolism in Escherichia coli P0298942 4
Subsystem of AGORA2 Escherichia coli P0298942 4, a genome-scale metabolic model of Escherichia coli P0298942 4, version 2.01. It holds 27 reactions and 29 genes.

1. 3-hydroxycinnamate hydroxylase (3HCINNMH), EC 1.14.13.-
   3-hydroxycinnamic acid + H+ + NADH + O2 -> 2,3-dihydroxicinnamic acid + H2O + NAD+  (cytosol)
   Genes: ECP02989424_RS03575

2. 3-(3-hydroxy-phenyl)propionate hydroxylase (3HPPPNH), EC 1.14.13.-
   3-(3-hydroxy-phenyl)propionate + H+ + NADH + O2 -> 3-(2,3-Dihydroxyphenyl)propanoate + H2O + NAD+  (cytosol)
   Genes: ECP02989424_RS03575

3. Cinnamate dioxygenase (CINNDO), EC 1.14.12.19, 1.14.12.-
   trans-Cinnamate + H+ + NADH + O2 -> cis-3-(3-carboxyethenyl)-3,5-cyclohexadiene-1,2-diol + NAD+  (cytosol)
   Genes: ECP02989424_RS15840 or ECP02989424_RS15845

4. 2,3-dihydroxycinnamate dehydrogenase (DHCIND), EC 1.3.1.87
   cis-3-(3-carboxyethenyl)-3,5-cyclohexadiene-1,2-diol + NAD+ -> 2,3-dihydroxicinnamic acid + H+ + NADH  (cytosol)
   Genes: ECP02989424_RS15855

5. 3-deoxy-D-arabino-heptulosonate 7-phosphate synthetase (DDPA), EC 4.1.2.15
   D-Erythrose 4-phosphate + H2O + Phosphoenolpyruvate -> 2-Dehydro-3-deoxy-D-arabino-heptonate 7-phosphate + phosphate  (cytosol)
   Genes: unknown gene and (ECP02989424_RS05970 or ECP02989424_RS11225 or ECP02989424_RS16195) and unknown gene

6. 3-dehydroquinate synthase (DHQS), EC 4.2.3.4
   2-Dehydro-3-deoxy-D-arabino-heptonate 7-phosphate -> 3-Dehydroquinate + phosphate  (cytosol)
   Genes: ECP02989424_RS20610

7. 3-dehydroquinate dehydratase, irreversible (DHQTi), EC 4.2.1.10
   3-Dehydroquinate -> 3-Dehydroshikimate + H2O  (cytosol)
   Genes: ECP02989424_RS11160

8. shikimate dehydrogenase (SHK3Dr), EC 1.1.1.25
   3-Dehydroshikimate + H+ + NADPH <-> NADP+ + Shikimate  (cytosol)
   Genes: ECP02989424_RS23840 or ECP02989424_RS11155

9. shikimate kinase (SHKK), EC 2.7.1.71
   ATP + Shikimate -> ADP + H+ + Shikimate 5-phosphate  (cytosol)
   Genes: 1125640.3.4033_1.peg

10. 3-phosphoshikimate 1-carboxyvinyltransferase (PSCVT), EC 2.5.1.19
   Phosphoenolpyruvate + Shikimate 5-phosphate <-> 5-O-(1-Carboxyvinyl)-3-phosphoshikimate + phosphate  (cytosol)
   Genes: 1125640.3.1336_6.peg

11. chorismate synthase (CHORS), EC 4.2.3.5
   5-O-(1-Carboxyvinyl)-3-phosphoshikimate -> chorismate + phosphate  (cytosol)
   Genes: 1125640.3.2900_9.peg

12. chorismate mutase (CHORM), EC 5.4.99.5
   chorismate -> Prephenate  (cytosol)
   Genes: 1125640.3.3157_10_13.peg or 1125640.3.3158_10_23.peg or 1125640.3.811_10.peg

13. L-arogenate:2-oxoglutarate aminotransferase (LARGNAT), EC 2.6.1.57
   L-Arogenate + Oxaloacetate <-> L-aspartate + Prephenate  (cytosol)
   Genes: 1125640.3.1356_21.peg or 1125640.3.2572_20.peg or 1125640.3.4748_16.peg or 1125640.3.5097_21.peg

14. prephenate dehydratase (PPNDH), EC 4.2.1.51
   H+ + Prephenate -> CO2 + H2O + keto-phenylpyruvate  (cytosol)
   Genes: 1125640.3.3157_10_13.peg

15. Phenylalanine Transaminase (PHETA1), EC 2.6.1.1, 2.6.1.42, 2.6.1.5, 2.6.1.57, 2.6.1.58, 2.6.1.9
   2-Oxoglutarate + L-phenylalanine <-> L-glutamate + keto-phenylpyruvate  (cytosol)
   Genes: 1125640.3.1356_21.peg or 1125640.3.2572_20.peg or 1125640.3.4748_16.peg or 1125640.3.5097_21.peg

16. Phenylpyruvate:Oxygen Oxidoreductase (Hydroxylating, Decarboxylating) (PPOR), EC 1.13.11.27
   O2 + keto-phenylpyruvate -> 2-Hydroxyphenylacetate + CO2  (cytosol)
   Genes: ECP02989424_RS25240

17. 2-hydroxy-6-ketonona-2,4-dienedioic acid hydrolase (HKNDDH), EC 3.7.1.-
   H2O + 2-Hydroxy-6-oxonona-2,4-diene-1,9-dioate -> H+ + 2-Oxopent-4-enoate + Succinate  (cytosol)
   Genes: ECP02989424_RS03585

18. 2-oxopent-4-enoate hydratase (OP4ENH), EC 4.2.1.80
   H2O + 2-Oxopent-4-enoate -> 4-Hydroxy-2-oxopentanoate  (cytosol)
   Genes: ECP02989424_RS03590

19. 4-hydroxy-2-oxopentanoate aldolase (HOPNTAL), EC 4.1.3.39
   4-Hydroxy-2-oxopentanoate -> Acetaldehyde + Pyruvate  (cytosol)
   Genes: ECP02989424_RS03600

20. 2-hydroxy-6-ketononotrienedioate hydrolase (HKNTDH), EC 3.7.1.14
   H2O + 2-hydroxy-6-ketononatrienedioate -> Fumarate + H+ + 2-Oxopent-4-enoate  (cytosol)
   Genes: ECP02989424_RS03585

21. Melilotate 3-monooxygenase (MELTOX), EC 1.14.13.4
   H+ + Melilotate + NADH + O2 -> 3-(2,3-Dihydroxyphenyl)propanoate + H2O + NAD+  (cytosol)
   Genes: ECP02989424_RS03575

22. Phenylpropanoate Dioxygenase (PPPNDO), EC 1.14.12.19
   H+ + NADH + O2 + Phenylpropanoate -> cis-3-(3-carboxyethyl)-3,5-cyclohexadiene-1,2-diol + NAD+  (cytosol)
   Genes: ECP02989424_RS15840 or ECP02989424_RS15845 or (ECP02989424_RS15850 and ECP02989424_RS15860)

23. 2,3-dihydroxyphenylpropionate dehydrogenase (DHPPD), EC 1.3.1.87
   cis-3-(3-carboxyethyl)-3,5-cyclohexadiene-1,2-diol + NAD+ -> 3-(2,3-Dihydroxyphenyl)propanoate + H+ + NADH  (cytosol)
   Genes: ECP02989424_RS15855

24. Phenylacetaldehyde:NAD+ Oxidoreductase Phenylalanine Metabolism Styrene Degradation (r0545), EC 1.2.1.5
   H2O + NAD+ + phenylacetaldehyde -> 2 H+ + NADH + phenylacetate  (cytosol)
   Genes: ECP02989424_RS09665

25. Phenylacetate Coenzyme A Ligase (PACCOAL), EC 6.2.1.30
   ATP + CoA + phenylacetate -> AMP + phenylacetyl-CoA(4-) + Diphosphate  (cytosol)
   Genes: ECP02989424_RS09740

26. predicted multicomponent oxygenase/reductase subunit for phenylacetic acid degradation (PHACOAO), EC 1.14.13.149
   H2O + O2 + phenylacetyl-CoA(4-) -> cis-dihydrodiol derivative of phenylacetyl-CoA  (cytosol)

27. Beta-ketoadipyl-CoA thiolase (KACOAT2), EC 2.3.1.16
   CoA + cis-dihydrodiol derivative of phenylacetyl-CoA + H2O -> Acetyl-CoA + 3-hydroxyadipyl-CoA  (cytosol)

Genes: ECP02989424_RS03575, 1125640.3.3157_10_13.peg, 1125640.3.3158_10_23.peg, 1125640.3.811_10.peg, 1125640.3.2900_9.peg, ECP02989424_RS15840, ECP02989424_RS15845, ECP02989424_RS05970, ECP02989424_RS11225, ECP02989424_RS16195, ECP02989424_RS15855, ECP02989424_RS20610, ECP02989424_RS11160, ECP02989424_RS03585, ECP02989424_RS03600, 1125640.3.1356_21.peg, 1125640.3.2572_20.peg, 1125640.3.4748_16.peg, 1125640.3.5097_21.peg, ECP02989424_RS03590, ECP02989424_RS09740, ECP02989424_RS25240, ECP02989424_RS15850, ECP02989424_RS15860, 1125640.3.1336_6.peg, ECP02989424_RS23840, ECP02989424_RS11155, 1125640.3.4033_1.peg, ECP02989424_RS09665